AGORA2 Bacteroides dorei CL02T12C06: Vitamin A metabolism
Organism: Bacteroides dorei CL02T12C06
4 reactions and 6 genes.

reaction | equation | compartment | EC | gene rule | PMID
Retinol Dehydrogenase (All-Trans) | NAD+ + All-trans-Retinol ⇌ H+ + NADH + All-trans-Retinal | cytosol | 1.1.1.1, 1.1.1.105 | WP_007845947.1 or HMPREF1064_RS15210 or GKD17_RS19940 [WP_007838886.1] | -
Retinol Isomerase (11-Cis) | All-trans-Retinol ⇌ 11-cis-retinol | cytosol | 5.2.1.7 | tpiA [WP_007833141.1] | -
Long-Chain-Alcohol O-Fatty-Acyltransferase | Palmitoyl-CoA (n-C16:0CoA) + 11-cis-retinol ⇌ 11-Cis-Retinyl-Palmitate + CoA | cytosol | 2.3.1.75, 2.3.1.76, 2.3.1.135 | pta [WP_007833044.1] or HMPREF1064_RS05440 | -
Acyl-CoA:retinol O-acyltransferase | Acyl coenzyme A + All-trans-Retinol ⇌ Retinyl Ester + CoA + H+ | cytosol | - | pta [WP_007833044.1] or HMPREF1064_RS05440 | -

Genes: pta, HMPREF1064_RS05440, WP_007845947.1, HMPREF1064_RS15210, GKD17_RS19940, tpiA